1293598.4 (emmamglass/ProbioticsAndWomensHealth): Pantothenate and CoA biosynthesis
Organism: Lacticaseibacillus saniviri JCM 17471 = DSM 24301
9 reactions and 7 genes.
The model file names no subsystems; reactions are grouped by the subsystem or pathway that their identifiers have in BiGG, VMH, KEGG or MetaCyc, so a group may be only a fragment of its pathway.
The model names genes by KEGG entries, such as lrh:LGG_02537. These are probably homologs, not this organism's own genes.

1. CoA:apo-[acyl-carrier-protein] pantetheinephosphotransferase (rxn06023_c), EC 2.7.8.-, 2.7.8.7
   apo-ACP + CoA ⇌ ACP + Adenosine 3-5-bisphosphate  (cytosol)
   Genes: lrh:LGG_02537 or ahm:TL08_17625

2. Acetolactate Synthase (rxn33164_c), EC 2.2.1.6
   2 Pyruvate + H+ → ALCTT + CO2  (cytosol)
   Genes: lrh:LGG_01899

3. ATP:pantothenate 4'-phosphotransferase (rxn02128_c), EC 2.7.1.33, 2.7.1.34
   Pantetheine + ATP ⇌ Phosphopantetheine + ADP + H+  (cytosol)
   Genes: lrh:LGG_01969

4. Pantetheine-Phosphate Adenylyltransferase (rxn32643_c), EC 2.7.7.3
   ATP + Phosphopantetheine → PPi + Dephospho-CoA  (cytosol)
   Genes: lrh:LGG_01332

5. Dephospho-Coa Kinase (rxn33067_c), EC 2.7.1.24
   ATP + Dephospho-CoA → ADP + CoA + H+  (cytosol)
   Genes: lrh:LGG_01759

6. ATP:pantothenate 4'-phosphotransferase (rxn12510_c), EC 2.7.1.33
   PAN + ATP ⇌ ADP + H+ + 4-phosphopantothenate  (cytosol)
   Genes: lrh:LGG_01969

7. (R)-4'-Phosphopantothenate:L-Cysteine Ligase (rxn09177_c), EC 6.3.2.5
   4-phosphopantothenate + CTP + L-Cysteine → PPi + CMP + 2 H+ + (R)-4'-Phosphopantothenoyl-L-cysteine  (cytosol)
   Genes: lro:LOCK900_1615

8. N-[(R)-4'-Phosphopantothenoyl]-L-cysteine carboxy-lyase (rxn02341_c), EC 4.1.1.36
   (R)-4'-Phosphopantothenoyl-L-cysteine + H+ → Phosphopantetheine + CO2  (cytosol)
   Genes: lro:LOCK900_1615

9. ATP:pantothenate 4'-phosphotransferase (rxn03047_c), EC 2.7.1.33
   N-Pantothenoylcysteine + ATP ⇌ ADP + H+ + (R)-4'-Phosphopantothenoyl-L-cysteine  (cytosol)
   Genes: lrh:LGG_01969

Genes: lrh:LGG_02537, ahm:TL08_17625, lro:LOCK900_1615, lrh:LGG_01759, lrh:LGG_01899, lrh:LGG_01969, lrh:LGG_01332